A KEGG organism pathway
Organism: Burkholderia cepacia ATCC 25416 (Prokaryotes > Bacteria > Betaproteobacteria > Burkholderia)
The steps and any description are KEGG's general ones. This genome's genes are matched to them by orthology.

## Reaction sequence 1
(1) Phosphoenolpyruvate + D-Erythrose 4-phosphate => 2-Dehydro-3-deoxy-D-arabino-heptonate 7-phosphate. Phosphoenolpyruvate + D-Erythrose 4-phosphate + H2O <=> 2-Dehydro-3-deoxy-D-arabino-heptonate 7-phosphate + Orthophosphate (R01826, EC 2.5.1.54). Catalysed by 3-deoxy-7-phosphoheptulonate synthase: APZ15_07275, APZ15_24390.
(2) 2-Dehydro-3-deoxy-D-arabino-heptonate 7-phosphate => 3-Dehydroquinate. 2-Dehydro-3-deoxy-D-arabino-heptonate 7-phosphate <=> 3-Dehydroquinate + Orthophosphate (R03083, EC 4.2.3.4). Catalysed by 3-dehydroquinate synthase: APZ15_05560.
(3) 3-Dehydroquinate <=> 3-Dehydroshikimate. 3-Dehydroquinate <=> 3-Dehydroshikimate + H2O (R03084, EC 4.2.1.10). Catalysed by 3-dehydroquinate dehydratase II: APZ15_06590, APZ15_23065, APZ15_25120.
(4) 3-Dehydroshikimate <=> Shikimate. Shikimate + NADP+ <=> 3-Dehydroshikimate + NADPH + H+ (R02413, EC 1.1.1.25). Catalysed by shikimate dehydrogenase: aroE (APZ15_06620), aroE (APZ15_25125).
(5) Shikimate => Shikimate 3-phosphate. ATP + Shikimate <=> ADP + Shikimate 3-phosphate (R02412, EC 2.7.1.71). Catalysed by shikimate kinase: APZ15_05555, APZ15_13260, APZ15_20290, APZ15_32815.
(6) Shikimate 3-phosphate <=> 5-O-(1-Carboxyvinyl)-3-phosphoshikimate. Phosphoenolpyruvate + Shikimate 3-phosphate <=> Orthophosphate + 5-O-(1-Carboxyvinyl)-3-phosphoshikimate (R03460, EC 2.5.1.19). Catalysed by 3-phosphoshikimate 1-carboxyvinyltransferase: APZ15_08925.
(7) 5-O-(1-Carboxyvinyl)-3-phosphoshikimate => Chorismate. 5-O-(1-Carboxyvinyl)-3-phosphoshikimate <=> Chorismate + Orthophosphate (R01714, EC 4.2.3.5). Catalysed by chorismate synthase: APZ15_11140.

## Reaction sequence 2
(1) Chorismate => Anthranilate. Chorismate + Ammonia <=> Anthranilate + Pyruvate + H2O (R00985, EC 4.1.3.27). Catalysed by anthranilate synthase component I: APZ15_06225; anthranilate synthase component II: APZ15_06220. Alternatively: Chorismate + L-Glutamine <=> Anthranilate + Pyruvate + L-Glutamate (R00986, EC 4.1.3.27). Catalysed by anthranilate synthase component I: APZ15_06225; anthranilate synthase component II: APZ15_06220.
(2) Anthranilate <=> N-(5-Phospho-D-ribosyl)anthranilate. N-(5-Phospho-D-ribosyl)anthranilate + Diphosphate <=> Anthranilate + 5-Phospho-alpha-D-ribose 1-diphosphate (R01073, EC 2.4.2.18). Catalysed by anthranilate phosphoribosyltransferase: trpD (APZ15_06215).
(3) N-(5-Phospho-D-ribosyl)anthranilate <=> 1-(2-Carboxyphenylamino)-1-deoxy-D-ribulose 5-phosphate (R03509, EC 5.3.1.24). Catalysed by phosphoribosylanthranilate isomerase: APZ15_19470.
(4) 1-(2-Carboxyphenylamino)-1-deoxy-D-ribulose 5-phosphate <=> Indoleglycerol phosphate. 1-(2-Carboxyphenylamino)-1-deoxy-D-ribulose 5-phosphate <=> Indoleglycerol phosphate + CO2 + H2O (R03508, EC 4.1.1.48). Catalysed by indole-3-glycerol phosphate synthase: trpC (APZ15_06210).
(5) Indoleglycerol phosphate <=> L-Tryptophan. L-Serine + Indoleglycerol phosphate <=> L-Tryptophan + D-Glyceraldehyde 3-phosphate + H2O (R02722, EC 4.2.1.20). Catalysed by tryptophan synthase alpha chain: APZ15_19455; tryptophan synthase beta chain: APZ15_19465.

## Reaction sequence 3
(1) Chorismate <=> Prephenate (R01715, EC 5.4.99.5). Catalysed by chorismate mutase: APZ15_08720; chorismate mutase / prephenate dehydratase: APZ15_08915, APZ15_32805.
(2) Prephenate => Phenylpyruvate. Prephenate <=> Phenylpyruvate + H2O + CO2 (R01373, EC 4.2.1.51, 4.2.1.91). Catalysed by cyclohexadienyl dehydratase: APZ15_04475; chorismate mutase / prephenate dehydratase: APZ15_08915, APZ15_32805.
(3) Phenylpyruvate <=> L-Phenylalanine. L-Phenylalanine + 2-Oxoglutarate <=> Phenylpyruvate + L-Glutamate (R00694, EC 2.6.1.57, 2.6.1.9). Catalysed by histidinol-phosphate aminotransferase: APZ15_01895, APZ15_05745, APZ15_34245; aromatic-amino-acid transaminase: APZ15_16370, APZ15_32055.

## Reaction sequence 4
(1) Chorismate <=> Prephenate. Reaction R01715 (APZ15_08720, APZ15_08915, APZ15_32805), as in step 1 of reaction sequence 3.
(2) Prephenate <=> 3-(4-Hydroxyphenyl)pyruvate. Prephenate + NAD+ <=> 3-(4-Hydroxyphenyl)pyruvate + CO2 + NADH + H+ (R01728, EC 1.3.1.12). Catalysed by prephenate dehydrogenase: APZ15_08920.
(3) 3-(4-Hydroxyphenyl)pyruvate <=> L-Tyrosine. L-Tyrosine + 2-Oxoglutarate <=> 3-(4-Hydroxyphenyl)pyruvate + L-Glutamate (R00734, EC 2.6.1.57, 2.6.1.9). Catalysed by histidinol-phosphate aminotransferase: APZ15_01895, APZ15_05745, APZ15_34245; aromatic-amino-acid transaminase: APZ15_16370, APZ15_32055.

## Further reactions
* Prephenate => L-Arogenate. Oxaloacetate + L-Arogenate <=> L-Aspartate + Prephenate (R01731, EC 2.6.1.57). Catalysed by aromatic-amino-acid transaminase: APZ15_16370, APZ15_32055.
* L-Arogenate => L-Phenylalanine. L-Arogenate <=> L-Phenylalanine + H2O + CO2 (R00691, EC 4.2.1.51, 4.2.1.91). Catalysed by cyclohexadienyl dehydratase: APZ15_04475; chorismate mutase / prephenate dehydratase: APZ15_08915, APZ15_32805.
* 3-Dehydroshikimate => 3,4-Dihydroxybenzoate. 3-Dehydroshikimate <=> 3,4-Dihydroxybenzoate + H2O (R01627, EC 4.2.1.118). Catalysed by 3-dehydroshikimate dehydratase: APZ15_23070.
* Shikimate <=> 3-Dehydroshikimate. Shikimate + NAD+ <=> 3-Dehydroshikimate + NADH + H+ (R06847, EC 1.1.1.24). Catalysed by quinate/shikimate dehydrogenase (NAD+): APZ15_23060.
* Chorismate => 3-Hydroxybenzoate. Chorismate <=> 3-Hydroxybenzoate + Pyruvate (R10597, EC 4.1.3.45). Catalysed by chorismate lyase / 3-hydroxybenzoate synthase: APZ15_01650.
* Indoleglycerol phosphate <=> Indole. Indoleglycerol phosphate <=> Indole + D-Glyceraldehyde 3-phosphate (R02340, EC 4.2.1.20). Catalysed by tryptophan synthase alpha chain: APZ15_19455; tryptophan synthase beta chain: APZ15_19465.
* Indole => L-Tryptophan. L-Serine + Indole <=> L-Tryptophan + H2O (R00674, EC 4.2.1.20). Catalysed by tryptophan synthase alpha chain: APZ15_19455; tryptophan synthase beta chain: APZ15_19465.
* L-Phenylalanine => L-Tyrosine. Tetrahydrobiopterin + L-Phenylalanine + Oxygen <=> Dihydrobiopterin + L-Tyrosine + H2O (R01795, EC 1.14.16.1). Catalysed by phenylalanine-4-hydroxylase: APZ15_04330.
* Quinate <=> 3-Dehydroquinate. Quinate + NAD+ <=> 3-Dehydroquinate + NADH + H+ (R01872, EC 1.1.1.24). Catalysed by quinate/shikimate dehydrogenase (NAD+): APZ15_23060.

Name of this pathway: Phenylalanine, tyrosine and tryptophan biosynthesis - Burkholderia cepacia ATCC 25416
KEGG pathway bcep00400
Class: Metabolism > Amino acid metabolism

## Modules complete in this genome
* Shikimate pathway, phosphoenolpyruvate + erythrose-4P => chorismate (M00022)
* Tryptophan biosynthesis, chorismate => tryptophan (M00023)
* Phenylalanine biosynthesis, chorismate => phenylpyruvate => phenylalanine (M00024)
* Tyrosine biosynthesis, chorismate => HPP => tyrosine (M00025)
